Metabolic pathways - Aeromonas encheleia (part 1 of 8)
KEGG pathway ael01100
Organism: Aeromonas encheleia (Prokaryotes > Bacteria > other Gammaproteobacteria > Aeromonas)
The steps and any description are KEGG's general ones. This genome's genes are matched to them by orthology.
Class: Pathway map

[Fatty acid biosynthesis, elongation (module M00083, complete in this genome)]
Step 1: Acetyl-[acyl-carrier protein] + Malonyl-[acyl-carrier protein] <=> Acetoacetyl-[acp]. Acetyl-[acyl-carrier protein] + Malonyl-[acyl-carrier protein] <=> Acetoacetyl-[acp] + CO2 + Acyl-carrier protein (R04355, EC 2.3.1.179, 2.3.1.41). Catalysed by 3-oxoacyl-[acyl-carrier-protein] synthase I: fabF_1 (NCTC12917_00948), fabB (NCTC12917_01817); 3-oxoacyl-[acyl-carrier-protein] synthase II: fabF_2 (NCTC12917_00952), fabF_3 (NCTC12917_02108), fabF_4 (NCTC12917_04104).
Step 2: Acetoacetyl-[acp] <=> (3R)-3-Hydroxybutanoyl-[acyl-carrier protein]. (3R)-3-Hydroxybutanoyl-[acyl-carrier protein] + NADP+ <=> Acetoacetyl-[acp] + NADPH + H+ (R04533, EC 1.1.1.100). Catalysed by 3-oxoacyl-[acyl-carrier protein] reductase: fabG_1 (NCTC12917_00950), fabG_3 (NCTC12917_01928), fabG_5 (NCTC12917_02106).
Step 3: (3R)-3-Hydroxybutanoyl-[acyl-carrier protein] <=> But-2-enoyl-[acyl-carrier protein]. (3R)-3-Hydroxybutanoyl-[acyl-carrier protein] <=> But-2-enoyl-[acyl-carrier protein] + H2O (R04428, EC 4.2.1.59). Catalysed by 3-hydroxyacyl-[acyl-carrier protein] dehydratase / trans-2-decenoyl-[acyl-carrier protein] isomerase: fabA (NCTC12917_02137); 3-hydroxyacyl-[acyl-carrier-protein] dehydratase: fabZ (NCTC12917_03200).
Step 4: But-2-enoyl-[acyl-carrier protein] <=> Butyryl-[acp]. Butyryl-[acp] + NAD+ <=> But-2-enoyl-[acyl-carrier protein] + NADH + H+ (R04429, EC 1.3.1.9). Catalysed by enoyl-[acyl-carrier protein] reductase / trans-2-enoyl-CoA reductase (NAD+): NCTC12917_00047, NCTC12917_01596.
Step 5: Butyryl-[acp] + Malonyl-[acyl-carrier protein] <=> 3-Oxohexanoyl-[acp]. Butyryl-[acp] + Malonyl-[acyl-carrier protein] <=> 3-Oxohexanoyl-[acp] + CO2 + Acyl-carrier protein (R04952, EC 2.3.1.179, 2.3.1.41). Catalysed by 3-oxoacyl-[acyl-carrier-protein] synthase I: fabF_1, fabB; 3-oxoacyl-[acyl-carrier-protein] synthase II: fabF_2, fabF_3, fabF_4.
Step 6: 3-Oxohexanoyl-[acp] <=> (3R)-3-Hydroxyhexanoyl-[acyl-carrier protein]. (3R)-3-Hydroxyhexanoyl-[acyl-carrier protein] + NADP+ <=> 3-Oxohexanoyl-[acp] + NADPH + H+ (R04953, EC 1.1.1.100). Catalysed by 3-oxoacyl-[acyl-carrier protein] reductase: fabG_1, fabG_3, fabG_5.
Step 7: (3R)-3-Hydroxyhexanoyl-[acyl-carrier protein] <=> trans-Hex-2-enoyl-[acp]. (3R)-3-Hydroxyhexanoyl-[acyl-carrier protein] <=> trans-Hex-2-enoyl-[acp] + H2O (R04954, EC 4.2.1.59). Catalysed by 3-hydroxyacyl-[acyl-carrier protein] dehydratase / trans-2-decenoyl-[acyl-carrier protein] isomerase: fabA; 3-hydroxyacyl-[acyl-carrier-protein] dehydratase: fabZ.
Step 8: trans-Hex-2-enoyl-[acp] <=> Hexanoyl-[acp]. Hexanoyl-[acp] + NAD+ <=> trans-Hex-2-enoyl-[acp] + NADH + H+ (R04955, EC 1.3.1.9). Catalysed by enoyl-[acyl-carrier protein] reductase / trans-2-enoyl-CoA reductase (NAD+): NCTC12917_00047, NCTC12917_01596.
Step 9: Hexanoyl-[acp] + Malonyl-[acyl-carrier protein] <=> 3-Oxooctanoyl-[acp]. Hexanoyl-[acp] + Malonyl-[acyl-carrier protein] <=> 3-Oxooctanoyl-[acp] + CO2 + Acyl-carrier protein (R04957, EC 2.3.1.179, 2.3.1.41). Catalysed by 3-oxoacyl-[acyl-carrier-protein] synthase I: fabF_1, fabB; 3-oxoacyl-[acyl-carrier-protein] synthase II: fabF_2, fabF_3, fabF_4.
Step 10: 3-Oxooctanoyl-[acp] <=> (3R)-3-Hydroxyoctanoyl-[acyl-carrier protein]. (3R)-3-Hydroxyoctanoyl-[acyl-carrier protein] + NADP+ <=> 3-Oxooctanoyl-[acp] + NADPH + H+ (R04536, EC 1.1.1.100). Catalysed by 3-oxoacyl-[acyl-carrier protein] reductase: fabG_1, fabG_3, fabG_5.
Step 11: (3R)-3-Hydroxyoctanoyl-[acyl-carrier protein] <=> trans-Oct-2-enoyl-[acp]. (3R)-3-Hydroxyoctanoyl-[acyl-carrier protein] <=> trans-Oct-2-enoyl-[acp] + H2O (R04537, EC 4.2.1.59). Catalysed by 3-hydroxyacyl-[acyl-carrier protein] dehydratase / trans-2-decenoyl-[acyl-carrier protein] isomerase: fabA; 3-hydroxyacyl-[acyl-carrier-protein] dehydratase: fabZ.
Step 12: trans-Oct-2-enoyl-[acp] <=> Octanoyl-[acp]. Octanoyl-[acp] + NAD+ <=> trans-Oct-2-enoyl-[acp] + NADH + H+ (R04958, EC 1.3.1.9). Catalysed by enoyl-[acyl-carrier protein] reductase / trans-2-enoyl-CoA reductase (NAD+): NCTC12917_00047, NCTC12917_01596.
Step 13: Octanoyl-[acp] + Malonyl-[acyl-carrier protein] <=> 3-Oxodecanoyl-[acp]. Octanoyl-[acp] + Malonyl-[acyl-carrier protein] <=> 3-Oxodecanoyl-[acp] + CO2 + Acyl-carrier protein (R04960, EC 2.3.1.179, 2.3.1.41). Catalysed by 3-oxoacyl-[acyl-carrier-protein] synthase I: fabF_1, fabB; 3-oxoacyl-[acyl-carrier-protein] synthase II: fabF_2, fabF_3, fabF_4.
Step 14: 3-Oxodecanoyl-[acp] <=> (3R)-3-Hydroxydecanoyl-[acyl-carrier protein]. (3R)-3-Hydroxydecanoyl-[acyl-carrier protein] + NADP+ <=> 3-Oxodecanoyl-[acp] + NADPH (R04534, EC 1.1.1.100). Catalysed by 3-oxoacyl-[acyl-carrier protein] reductase: fabG_1, fabG_3, fabG_5.
Step 15: (3R)-3-Hydroxydecanoyl-[acyl-carrier protein] <=> trans-Dec-2-enoyl-[acp]. (3R)-3-Hydroxydecanoyl-[acyl-carrier protein] <=> trans-Dec-2-enoyl-[acp] + H2O (R04535, EC 4.2.1.59). Catalysed by 3-hydroxyacyl-[acyl-carrier protein] dehydratase / trans-2-decenoyl-[acyl-carrier protein] isomerase: fabA; 3-hydroxyacyl-[acyl-carrier-protein] dehydratase: fabZ.
Step 16: trans-Dec-2-enoyl-[acp] <=> Decanoyl-[acp]. Decanoyl-[acp] + NAD+ <=> trans-Dec-2-enoyl-[acp] + NADH + H+ (R04961, EC 1.3.1.9). Catalysed by enoyl-[acyl-carrier protein] reductase / trans-2-enoyl-CoA reductase (NAD+): NCTC12917_00047, NCTC12917_01596.
Step 17: Decanoyl-[acp] + Malonyl-[acyl-carrier protein] <=> 3-Oxododecanoyl-[acp]. Decanoyl-[acp] + Malonyl-[acyl-carrier protein] <=> 3-Oxododecanoyl-[acp] + CO2 + Acyl-carrier protein (R04963, EC 2.3.1.179, 2.3.1.41). Catalysed by 3-oxoacyl-[acyl-carrier-protein] synthase I: fabF_1, fabB; 3-oxoacyl-[acyl-carrier-protein] synthase II: fabF_2, fabF_3, fabF_4.
Step 18: 3-Oxododecanoyl-[acp] <=> (3R)-3-Hydroxydodecanoyl-[acyl-carrier protein]. (3R)-3-Hydroxydodecanoyl-[acyl-carrier protein] + NADP+ <=> 3-Oxododecanoyl-[acp] + NADPH + H+ (R04964, EC 1.1.1.100). Catalysed by 3-oxoacyl-[acyl-carrier protein] reductase: fabG_1, fabG_3, fabG_5.
Step 19: (3R)-3-Hydroxydodecanoyl-[acyl-carrier protein] <=> trans-Dodec-2-enoyl-[acp]. (3R)-3-Hydroxydodecanoyl-[acyl-carrier protein] <=> trans-Dodec-2-enoyl-[acp] + H2O (R04965, EC 4.2.1.59). Catalysed by 3-hydroxyacyl-[acyl-carrier protein] dehydratase / trans-2-decenoyl-[acyl-carrier protein] isomerase: fabA; 3-hydroxyacyl-[acyl-carrier-protein] dehydratase: fabZ.
Step 20: trans-Dodec-2-enoyl-[acp] <=> Dodecanoyl-[acyl-carrier protein]. Dodecanoyl-[acyl-carrier protein] + NAD+ <=> trans-Dodec-2-enoyl-[acp] + NADH + H+ (R04724, EC 1.3.1.9). Catalysed by enoyl-[acyl-carrier protein] reductase / trans-2-enoyl-CoA reductase (NAD+): NCTC12917_00047, NCTC12917_01596.
Step 21: Dodecanoyl-[acyl-carrier protein] + Malonyl-[acyl-carrier protein] <=> 3-Oxotetradecanoyl-[acp]. Dodecanoyl-[acyl-carrier protein] + Malonyl-[acyl-carrier protein] <=> 3-Oxotetradecanoyl-[acp] + CO2 + Acyl-carrier protein (R04726, EC 2.3.1.179, 2.3.1.41). Catalysed by 3-oxoacyl-[acyl-carrier-protein] synthase I: fabF_1, fabB; 3-oxoacyl-[acyl-carrier-protein] synthase II: fabF_2, fabF_3, fabF_4.
Step 22: 3-Oxotetradecanoyl-[acp] <=> (3R)-3-Hydroxytetradecanoyl-[acyl-carrier protein]. (3R)-3-Hydroxytetradecanoyl-[acyl-carrier protein] + NADP+ <=> 3-Oxotetradecanoyl-[acp] + NADPH + H+ (R04566, EC 1.1.1.100). Catalysed by 3-oxoacyl-[acyl-carrier protein] reductase: fabG_1, fabG_3, fabG_5.
Step 23: (3R)-3-Hydroxytetradecanoyl-[acyl-carrier protein] <=> trans-Tetradec-2-enoyl-[acp]. (3R)-3-Hydroxytetradecanoyl-[acyl-carrier protein] <=> trans-Tetradec-2-enoyl-[acp] + H2O (R04568, EC 4.2.1.59). Catalysed by 3-hydroxyacyl-[acyl-carrier protein] dehydratase / trans-2-decenoyl-[acyl-carrier protein] isomerase: fabA; 3-hydroxyacyl-[acyl-carrier-protein] dehydratase: fabZ.
Step 24: trans-Tetradec-2-enoyl-[acp] <=> Tetradecanoyl-[acp]. Tetradecanoyl-[acp] + NAD+ <=> trans-Tetradec-2-enoyl-[acp] + NADH + H+ (R04966, EC 1.3.1.9). Catalysed by enoyl-[acyl-carrier protein] reductase / trans-2-enoyl-CoA reductase (NAD+): NCTC12917_00047, NCTC12917_01596.
Step 25: Tetradecanoyl-[acp] + Malonyl-[acyl-carrier protein] <=> 3-Oxohexadecanoyl-[acp]. Tetradecanoyl-[acp] + Malonyl-[acyl-carrier protein] <=> 3-Oxohexadecanoyl-[acp] + CO2 + Acyl-carrier protein (R04968, EC 2.3.1.179, 2.3.1.41). Catalysed by 3-oxoacyl-[acyl-carrier-protein] synthase I: fabF_1, fabB; 3-oxoacyl-[acyl-carrier-protein] synthase II: fabF_2, fabF_3, fabF_4.
Step 26: 3-Oxohexadecanoyl-[acp] <=> (3R)-3-Hydroxypalmitoyl-[acyl-carrier protein]. (3R)-3-Hydroxypalmitoyl-[acyl-carrier protein] + NADP+ <=> 3-Oxohexadecanoyl-[acp] + NADPH + H+ (R04543, EC 1.1.1.100). Catalysed by 3-oxoacyl-[acyl-carrier protein] reductase: fabG_1, fabG_3, fabG_5.
Step 27: (3R)-3-Hydroxypalmitoyl-[acyl-carrier protein] <=> trans-Hexadec-2-enoyl-[acp]. (3R)-3-Hydroxypalmitoyl-[acyl-carrier protein] <=> trans-Hexadec-2-enoyl-[acp] + H2O (R04544, EC 4.2.1.59). Catalysed by 3-hydroxyacyl-[acyl-carrier protein] dehydratase / trans-2-decenoyl-[acyl-carrier protein] isomerase: fabA; 3-hydroxyacyl-[acyl-carrier-protein] dehydratase: fabZ.
Step 28: trans-Hexadec-2-enoyl-[acp] <=> Hexadecanoyl-[acp]. Hexadecanoyl-[acp] + NAD+ <=> trans-Hexadec-2-enoyl-[acp] + NADH + H+ (R04969, EC 1.3.1.9). Catalysed by enoyl-[acyl-carrier protein] reductase / trans-2-enoyl-CoA reductase (NAD+): NCTC12917_00047, NCTC12917_01596.

[beta-Oxidation (module M00087, complete in this genome)]
Step 1: Palmitoyl-CoA <=> trans-Hexadec-2-enoyl-CoA. Palmitoyl-CoA + FAD <=> trans-Hexadec-2-enoyl-CoA + FADH2 (R01279, EC 1.3.99.-). Catalysed by acyl-CoA dehydrogenase: fadE (NCTC12917_01430), NCTC12917_02838.
Step 2: trans-Hexadec-2-enoyl-CoA <=> (S)-3-Hydroxyhexadecanoyl-CoA. (S)-3-Hydroxyhexadecanoyl-CoA <=> trans-Hexadec-2-enoyl-CoA + H2O (R04738, EC 4.2.1.17). Catalysed by 3-hydroxyacyl-CoA dehydrogenase / enoyl-CoA hydratase / 3-hydroxybutyryl-CoA epimerase: fadJ (NCTC12917_02024); 3-hydroxyacyl-CoA dehydrogenase / enoyl-CoA hydratase / 3-hydroxybutyryl-CoA epimerase / enoyl-CoA isomerase: fadB (NCTC12917_04138).
Step 3: (S)-3-Hydroxyhexadecanoyl-CoA <=> 3-Oxopalmitoyl-CoA. (S)-3-Hydroxyhexadecanoyl-CoA + NAD+ <=> 3-Oxopalmitoyl-CoA + NADH + H+ (R04737, EC 1.1.1.35). Catalysed by 3-hydroxyacyl-CoA dehydrogenase / enoyl-CoA hydratase / 3-hydroxybutyryl-CoA epimerase: fadJ; 3-hydroxyacyl-CoA dehydrogenase / enoyl-CoA hydratase / 3-hydroxybutyryl-CoA epimerase / enoyl-CoA isomerase: fadB.
Step 4: 3-Oxopalmitoyl-CoA <=> Tetradecanoyl-CoA + Acetyl-CoA. Tetradecanoyl-CoA + Acetyl-CoA <=> CoA + 3-Oxopalmitoyl-CoA (R03991, EC 2.3.1.16). Catalysed by acetyl-CoA acyltransferase: fadI (NCTC12917_02023), fadA (NCTC12917_04139).
Step 5: Tetradecanoyl-CoA <=> trans-Tetradec-2-enoyl-CoA. Tetradecanoyl-CoA + FAD <=> trans-Tetradec-2-enoyl-CoA + FADH2 (R03990, EC 1.3.99.-). Catalysed by acyl-CoA dehydrogenase: fadE, NCTC12917_02838.
Step 6: trans-Tetradec-2-enoyl-CoA <=> (S)-3-Hydroxytetradecanoyl-CoA. (S)-3-Hydroxytetradecanoyl-CoA <=> trans-Tetradec-2-enoyl-CoA + H2O (R04740, EC 4.2.1.17). Catalysed by 3-hydroxyacyl-CoA dehydrogenase / enoyl-CoA hydratase / 3-hydroxybutyryl-CoA epimerase: fadJ; 3-hydroxyacyl-CoA dehydrogenase / enoyl-CoA hydratase / 3-hydroxybutyryl-CoA epimerase / enoyl-CoA isomerase: fadB.
Step 7: (S)-3-Hydroxytetradecanoyl-CoA <=> 3-Oxotetradecanoyl-CoA. (S)-3-Hydroxytetradecanoyl-CoA + NAD+ <=> 3-Oxotetradecanoyl-CoA + NADH (R04739, EC 1.1.1.35). Catalysed by 3-hydroxyacyl-CoA dehydrogenase / enoyl-CoA hydratase / 3-hydroxybutyryl-CoA epimerase: fadJ; 3-hydroxyacyl-CoA dehydrogenase / enoyl-CoA hydratase / 3-hydroxybutyryl-CoA epimerase / enoyl-CoA isomerase: fadB.
Step 8: 3-Oxotetradecanoyl-CoA <=> Lauroyl-CoA + Acetyl-CoA. Lauroyl-CoA + Acetyl-CoA <=> CoA + 3-Oxotetradecanoyl-CoA (R03858, EC 2.3.1.16). Catalysed by acetyl-CoA acyltransferase: fadI, fadA.
Step 9: Lauroyl-CoA <=> 2-trans-Dodecenoyl-CoA. Lauroyl-CoA + FAD <=> 2-trans-Dodecenoyl-CoA + FADH2 (R03857, EC 1.3.99.-). Catalysed by acyl-CoA dehydrogenase: fadE, NCTC12917_02838.
Step 10: 2-trans-Dodecenoyl-CoA <=> (S)-3-Hydroxydodecanoyl-CoA. (S)-3-Hydroxydodecanoyl-CoA <=> 2-trans-Dodecenoyl-CoA + H2O (R04170, EC 4.2.1.17). Catalysed by 3-hydroxyacyl-CoA dehydrogenase / enoyl-CoA hydratase / 3-hydroxybutyryl-CoA epimerase: fadJ; 3-hydroxyacyl-CoA dehydrogenase / enoyl-CoA hydratase / 3-hydroxybutyryl-CoA epimerase / enoyl-CoA isomerase: fadB.
Step 11: (S)-3-Hydroxydodecanoyl-CoA <=> 3-Oxododecanoyl-CoA. (S)-3-Hydroxydodecanoyl-CoA + NAD+ <=> 3-Oxododecanoyl-CoA + NADH + H+ (R04741, EC 1.1.1.35). Catalysed by 3-hydroxyacyl-CoA dehydrogenase / enoyl-CoA hydratase / 3-hydroxybutyryl-CoA epimerase: fadJ; 3-hydroxyacyl-CoA dehydrogenase / enoyl-CoA hydratase / 3-hydroxybutyryl-CoA epimerase / enoyl-CoA isomerase: fadB.
Step 12: 3-Oxododecanoyl-CoA <=> Decanoyl-CoA + Acetyl-CoA. Decanoyl-CoA + Acetyl-CoA <=> CoA + 3-Oxododecanoyl-CoA (R04742, EC 2.3.1.16). Catalysed by acetyl-CoA acyltransferase: fadI, fadA.
Step 13: Decanoyl-CoA <=> trans-Dec-2-enoyl-CoA. Decanoyl-CoA + FAD <=> trans-Dec-2-enoyl-CoA + FADH2 (R04754, EC 1.3.99.-). Catalysed by acyl-CoA dehydrogenase: fadE, NCTC12917_02838.
Step 14: trans-Dec-2-enoyl-CoA <=> (S)-Hydroxydecanoyl-CoA. (S)-Hydroxydecanoyl-CoA <=> trans-Dec-2-enoyl-CoA + H2O (R04744, EC 4.2.1.17). Catalysed by 3-hydroxyacyl-CoA dehydrogenase / enoyl-CoA hydratase / 3-hydroxybutyryl-CoA epimerase: fadJ; 3-hydroxyacyl-CoA dehydrogenase / enoyl-CoA hydratase / 3-hydroxybutyryl-CoA epimerase / enoyl-CoA isomerase: fadB.
Step 15: (S)-Hydroxydecanoyl-CoA <=> 3-Oxodecanoyl-CoA. Reaction R04743. No gene is listed for this step.
Step 16: 3-Oxodecanoyl-CoA <=> Octanoyl-CoA + Acetyl-CoA. Octanoyl-CoA + Acetyl-CoA <=> CoA + 3-Oxodecanoyl-CoA (R03778, EC 2.3.1.16). Catalysed by acetyl-CoA acyltransferase: fadI, fadA.
Step 17: Octanoyl-CoA <=> trans-Oct-2-enoyl-CoA. Octanoyl-CoA + FAD <=> trans-Oct-2-enoyl-CoA + FADH2 (R03777, EC 1.3.99.-). Catalysed by acyl-CoA dehydrogenase: fadE, NCTC12917_02838.
Step 18: trans-Oct-2-enoyl-CoA <=> (S)-3-Hydroxyoctanoyl-CoA. (S)-3-Hydroxyoctanoyl-CoA <=> trans-Oct-2-enoyl-CoA + H2O (R04746, EC 4.2.1.17). Catalysed by 3-hydroxyacyl-CoA dehydrogenase / enoyl-CoA hydratase / 3-hydroxybutyryl-CoA epimerase: fadJ; 3-hydroxyacyl-CoA dehydrogenase / enoyl-CoA hydratase / 3-hydroxybutyryl-CoA epimerase / enoyl-CoA isomerase: fadB.
Step 19: (S)-3-Hydroxyoctanoyl-CoA <=> 3-Oxooctanoyl-CoA. (S)-3-Hydroxyoctanoyl-CoA + NAD+ <=> 3-Oxooctanoyl-CoA + NADH + H+ (R04745, EC 1.1.1.35). Catalysed by 3-hydroxyacyl-CoA dehydrogenase / enoyl-CoA hydratase / 3-hydroxybutyryl-CoA epimerase: fadJ; 3-hydroxyacyl-CoA dehydrogenase / enoyl-CoA hydratase / 3-hydroxybutyryl-CoA epimerase / enoyl-CoA isomerase: fadB.
Step 20: 3-Oxooctanoyl-CoA <=> Hexanoyl-CoA + Acetyl-CoA. Hexanoyl-CoA + Acetyl-CoA <=> CoA + 3-Oxooctanoyl-CoA (R04747, EC 2.3.1.16). Catalysed by acetyl-CoA acyltransferase: fadI, fadA.
Step 21: Hexanoyl-CoA <=> trans-Hex-2-enoyl-CoA. Hexanoyl-CoA + FAD <=> trans-Hex-2-enoyl-CoA + FADH2 (R04751, EC 1.3.99.-). Catalysed by acyl-CoA dehydrogenase: fadE, NCTC12917_02838.
Step 22: trans-Hex-2-enoyl-CoA <=> (S)-Hydroxyhexanoyl-CoA. (S)-Hydroxyhexanoyl-CoA <=> trans-Hex-2-enoyl-CoA + H2O (R04749, EC 4.2.1.17). Catalysed by 3-hydroxyacyl-CoA dehydrogenase / enoyl-CoA hydratase / 3-hydroxybutyryl-CoA epimerase: fadJ; 3-hydroxyacyl-CoA dehydrogenase / enoyl-CoA hydratase / 3-hydroxybutyryl-CoA epimerase / enoyl-CoA isomerase: fadB.
Step 23: (S)-Hydroxyhexanoyl-CoA <=> 3-Oxohexanoyl-CoA. (S)-Hydroxyhexanoyl-CoA + NAD+ <=> 3-Oxohexanoyl-CoA + NADH + H+ (R04748, EC 1.1.1.35). Catalysed by 3-hydroxyacyl-CoA dehydrogenase / enoyl-CoA hydratase / 3-hydroxybutyryl-CoA epimerase: fadJ; 3-hydroxyacyl-CoA dehydrogenase / enoyl-CoA hydratase / 3-hydroxybutyryl-CoA epimerase / enoyl-CoA isomerase: fadB.
Step 24: 3-Oxohexanoyl-CoA <=> Butanoyl-CoA + Acetyl-CoA. Acetyl-CoA + Butanoyl-CoA <=> CoA + 3-Oxohexanoyl-CoA (R01177, EC 2.3.1.16, 2.3.1.9). Catalysed by acetyl-CoA C-acetyltransferase: atoB (NCTC12917_02010); acetyl-CoA acyltransferase: fadI, fadA.
Step 25: Butanoyl-CoA <=> Crotonoyl-CoA. Butanoyl-CoA + FAD <=> FADH2 + Crotonoyl-CoA (R01175, EC 1.3.99.-). Catalysed by acyl-CoA dehydrogenase: fadE, NCTC12917_02838.
Step 26: Crotonoyl-CoA <=> (S)-3-Hydroxybutanoyl-CoA. (S)-3-Hydroxybutanoyl-CoA <=> Crotonoyl-CoA + H2O (R03026, EC 4.2.1.17). Catalysed by 3-hydroxyacyl-CoA dehydrogenase / enoyl-CoA hydratase / 3-hydroxybutyryl-CoA epimerase: fadJ; 3-hydroxyacyl-CoA dehydrogenase / enoyl-CoA hydratase / 3-hydroxybutyryl-CoA epimerase / enoyl-CoA isomerase: fadB.
Step 27: (S)-3-Hydroxybutanoyl-CoA <=> Acetoacetyl-CoA. (S)-3-Hydroxybutanoyl-CoA + NAD+ <=> Acetoacetyl-CoA + NADH + H+ (R01975, EC 1.1.1.35). Catalysed by 3-hydroxyacyl-CoA dehydrogenase / enoyl-CoA hydratase / 3-hydroxybutyryl-CoA epimerase: fadJ; 3-hydroxyacyl-CoA dehydrogenase / enoyl-CoA hydratase / 3-hydroxybutyryl-CoA epimerase / enoyl-CoA isomerase: fadB.
Step 28: Acetoacetyl-CoA <=> Acetyl-CoA. 2 Acetyl-CoA <=> CoA + Acetoacetyl-CoA (R00238, EC 2.3.1.16, 2.3.1.9). Catalysed by acetyl-CoA C-acetyltransferase: atoB; acetyl-CoA acyltransferase: fadI, fadA.

[Tetrahydrofolate biosynthesis, GTP => THF (module M00126, complete in this genome)]
Step 1: GTP <=> Formamidopyrimidine nucleoside triphosphate. GTP + H2O <=> Formamidopyrimidine nucleoside triphosphate (R00428, EC 3.5.4.16). Catalysed by GTP cyclohydrolase IA: folE (NCTC12917_01461).
Step 2: Formamidopyrimidine nucleoside triphosphate <=> 2,5-Diaminopyrimidine nucleoside triphosphate. Formamidopyrimidine nucleoside triphosphate + H2O <=> 2,5-Diaminopyrimidine nucleoside triphosphate + Formate (R05046, EC 3.5.4.16). Catalysed by GTP cyclohydrolase IA: folE.
Step 3: 2,5-Diaminopyrimidine nucleoside triphosphate <=> 2,5-Diamino-6-(5'-triphosphoryl-3',4'-trihydroxy-2'-oxopentyl)-amino-4-oxopyrimidine (R05048, EC 3.5.4.16). Catalysed by GTP cyclohydrolase IA: folE.
Step 4: 2,5-Diamino-6-(5'-triphosphoryl-3',4'-trihydroxy-2'-oxopentyl)-amino-4-oxopyrimidine <=> 7,8-Dihydroneopterin 3'-triphosphate. 7,8-Dihydroneopterin 3'-triphosphate + H2O <=> 2,5-Diamino-6-(5'-triphosphoryl-3',4'-trihydroxy-2'-oxopentyl)-amino-4-oxopyrimidine (R04639, EC 3.5.4.16). Catalysed by GTP cyclohydrolase IA: folE.
Step 5: 7,8-Dihydroneopterin 3'-triphosphate <=> Dihydroneopterin phosphate. 7,8-Dihydroneopterin 3'-triphosphate + H2O <=> Dihydroneopterin phosphate + Diphosphate (R04638, EC 3.6.1.67). Catalysed by dihydroneopterin triphosphate diphosphatase: NCTC12917_02312.
Step 6: Dihydroneopterin phosphate <=> 7,8-Dihydroneopterin. Reaction R04621. No gene is listed for this step.
  Alternative to steps 5-6: 7,8-Dihydroneopterin 3'-triphosphate <=> 7,8-Dihydroneopterin. 7,8-Dihydroneopterin 3'-triphosphate + 3 H2O <=> 7,8-Dihydroneopterin + 3 Orthophosphate (R04620, EC 3.1.3.1). Catalysed by alkaline phosphatase: phoA (NCTC12917_02725), phoA2 (NCTC12917_02726).
Step 7: 7,8-Dihydroneopterin <=> 6-(Hydroxymethyl)-7,8-dihydropterin. 7,8-Dihydroneopterin <=> Glycolaldehyde + 6-(Hydroxymethyl)-7,8-dihydropterin (R03504, EC 4.1.2.25). Catalysed by 7,8-dihydroneopterin aldolase/epimerase/oxygenase: folB (NCTC12917_03747).
Step 8: 6-(Hydroxymethyl)-7,8-dihydropterin <=> 6-Hydroxymethyl-7,8-dihydropterin diphosphate. ATP + 6-(Hydroxymethyl)-7,8-dihydropterin <=> AMP + 6-Hydroxymethyl-7,8-dihydropterin diphosphate (R03503, EC 2.7.6.3). Catalysed by 2-amino-4-hydroxy-6-hydroxymethyldihydropteridine diphosphokinase: folK_1 (NCTC12917_00212), folK_2 (NCTC12917_03510), folK-2 (NCTC12917_03748).
Step 9: From the product of step 7: 6-(Hydroxymethyl)-7,8-dihydropterin <=> Dihydropteroate. 6-(Hydroxymethyl)-7,8-dihydropterin + 4-Aminobenzoate <=> Dihydropteroate + H2O (R03066, EC 2.5.1.15). Catalysed by dihydropteroate synthase: folP (NCTC12917_01021).
Step 10: From the product of step 8: 6-Hydroxymethyl-7,8-dihydropterin diphosphate <=> Dihydropteroate. 6-Hydroxymethyl-7,8-dihydropterin diphosphate + 4-Aminobenzoate <=> Diphosphate + Dihydropteroate (R03067, EC 2.5.1.15). Catalysed by dihydropteroate synthase: folP.
Step 11: Dihydropteroate <=> Dihydrofolate. ATP + Dihydropteroate + L-Glutamate <=> ADP + Orthophosphate + Dihydrofolate (R02237, EC 6.3.2.12, 6.3.2.17). Catalysed by dihydrofolate synthase / folylpolyglutamate synthase: folC (NCTC12917_02507).
Step 12: Dihydrofolate <=> Tetrahydrofolate. Tetrahydrofolate + NAD+ <=> Dihydrofolate + NADH + H+ (R00936, EC 1.5.1.3). Catalysed by dihydrofolate reductase: folA (NCTC12917_00957); dihydromonapterin reductase / dihydrofolate reductase: folM (NCTC12917_00211). Alternatively: Tetrahydrofolate + NADP+ <=> Dihydrofolate + NADPH + H+ (R00939, EC 1.5.1.3). Catalysed by dihydrofolate reductase: folA; dihydromonapterin reductase / dihydrofolate reductase: folM.

[Citrate cycle (TCA cycle, Krebs cycle) (module M00009, complete in this genome)]
Step 1: Acetyl-CoA + Oxaloacetate <=> Citrate. Citrate + CoA <=> Acetyl-CoA + H2O + Oxaloacetate (R00351, EC 2.3.3.1, 2.3.3.5). Catalysed by citrate synthase: gltA (NCTC12917_01820); 2-methylcitrate synthase: prpC (NCTC12917_02496).
Step 2: Citrate <=> Isocitrate. Citrate <=> cis-Aconitate + H2O (R01325, EC 4.2.1.3). Catalysed by aconitate hydratase 2 / 2-methylisocitrate dehydratase: acnB (NCTC12917_03755). Then: Isocitrate <=> cis-Aconitate + H2O (R01900, EC 4.2.1.3). Catalysed by aconitate hydratase 2 / 2-methylisocitrate dehydratase: acnB. Alternatively: Citrate <=> Isocitrate (R01324, EC 4.2.1.3). Catalysed by aconitate hydratase 2 / 2-methylisocitrate dehydratase: acnB.
Step 3: Isocitrate <=> 2-Oxoglutarate. Isocitrate + NADP+ <=> Oxalosuccinate + NADPH + H+ (R01899, EC 1.1.1.42). Catalysed by isocitrate dehydrogenase: icd_1 (NCTC12917_02969). Then: Oxalosuccinate <=> 2-Oxoglutarate + CO2 (R00268, EC 1.1.1.42). Catalysed by isocitrate dehydrogenase: icd_1. Alternatively: Isocitrate + NADP+ <=> 2-Oxoglutarate + CO2 + NADPH + H+ (R00267, EC 1.1.1.42). Catalysed by isocitrate dehydrogenase: icd_1. Alternatively: Isocitrate + NAD+ <=> 2-Oxoglutarate + CO2 + NADH + H+ (R00709, EC 1.1.1.41). Catalysed by isocitrate dehydrogenase (NAD+): icd_2 (NCTC12917_03236).
Step 4: 2-Oxoglutarate + Enzyme N6-(lipoyl)lysine => [Dihydrolipoyllysine-residue succinyltransferase] S-succinyldihydrolipoyllysine. 2-Oxoglutarate + Thiamin diphosphate <=> 3-Carboxy-1-hydroxypropyl-ThPP + CO2 (R00621, EC 1.2.4.2). Catalysed by 2-oxoglutarate dehydrogenase E1 component: sucA (NCTC12917_01825). Then: 3-Carboxy-1-hydroxypropyl-ThPP + Enzyme N6-(lipoyl)lysine <=> [Dihydrolipoyllysine-residue succinyltransferase] S-succinyldihydrolipoyllysine + Thiamin diphosphate (R03316, EC 1.2.4.2). Catalysed by 2-oxoglutarate dehydrogenase E1 component: sucA. Alternatively: 2-Oxoglutarate + Enzyme N6-(lipoyl)lysine <=> [Dihydrolipoyllysine-residue succinyltransferase] S-succinyldihydrolipoyllysine + CO2 (R01700, EC 1.2.4.2). Catalysed by 2-oxoglutarate dehydrogenase E1 component: sucA.
Step 5: [Dihydrolipoyllysine-residue succinyltransferase] S-succinyldihydrolipoyllysine => Succinyl-CoA + Enzyme N6-(dihydrolipoyl)lysine. Succinyl-CoA + Enzyme N6-(dihydrolipoyl)lysine <=> CoA + [Dihydrolipoyllysine-residue succinyltransferase] S-succinyldihydrolipoyllysine (R02570, EC 2.3.1.61). Catalysed by 2-oxoglutarate dehydrogenase E2 component (dihydrolipoamide succinyltransferase): sucB (NCTC12917_01826).
Step 6: Enzyme N6-(dihydrolipoyl)lysine <=> Enzyme N6-(lipoyl)lysine. Enzyme N6-(dihydrolipoyl)lysine + NAD+ <=> Enzyme N6-(lipoyl)lysine + NADH + H+ (R07618, EC 1.8.1.4). Catalysed by dihydrolipoyl dehydrogenase: lpdA (NCTC12917_03760).
Step 7: Succinyl-CoA <=> Succinate. ATP + Succinate + CoA <=> ADP + Orthophosphate + Succinyl-CoA (R00405, EC 6.2.1.5). Catalysed by succinyl-CoA synthetase alpha subunit: sucD (NCTC12917_01828); succinyl-CoA synthetase beta subunit: sucC (NCTC12917_01827).
Step 8: Succinate <=> Fumarate. Quinone + Succinate <=> Hydroquinone + Fumarate (R02164, EC 1.3.5.1). Catalysed by succinate dehydrogenase flavoprotein subunit: sdhA (NCTC12917_01823); succinate dehydrogenase iron-sulfur subunit: sdhB (NCTC12917_01824); succinate dehydrogenase cytochrome b subunit: sdhC (NCTC12917_01821); succinate dehydrogenase membrane anchor subunit: sdhD (NCTC12917_01822); succinate dehydrogenase flavoprotein subunit: frdA (NCTC12917_01107); succinate dehydrogenase iron-sulfur subunit: frdB (NCTC12917_01106); succinate dehydrogenase subunit C: frdC (NCTC12917_01105); succinate dehydrogenase subunit D: frdD (NCTC12917_01104).
Step 9: Fumarate <=> (S)-Malate. (S)-Malate <=> Fumarate + H2O (R01082, EC 4.2.1.2). Catalysed by fumarate hydratase, class I: fumB (NCTC12917_02281); fumarate hydratase, class II: fumC_2 (NCTC12917_03358).
Step 10: (S)-Malate <=> Oxaloacetate. (S)-Malate + NAD+ <=> Oxaloacetate + NADH + H+ (R00342, EC 1.1.1.37). Catalysed by malate dehydrogenase: mdh_1 (NCTC12917_00598).

[Valine/isoleucine biosynthesis, pyruvate => valine / 2-oxobutanoate => isoleucine (module M00019, complete in this genome)]
Step 1: Pyruvate <=> (S)-2-Acetolactate. (S)-2-Acetolactate + CO2 <=> 2 Pyruvate (R00226, EC 2.2.1.6). Catalysed by acetolactate synthase I/II/III large subunit: ilvB-2_1 (NCTC12917_00109), ilvB-2_2 (NCTC12917_02822), ilvB-1 (NCTC12917_03468); acetolactate synthase I/III small subunit: ilvH (NCTC12917_03467); acetolactate synthase II small subunit: ilvM (NCTC12917_00110).
Step 2: (S)-2-Acetolactate <=> 3-Hydroxy-3-methyl-2-oxobutanoic acid (R05071, EC 1.1.1.86). Catalysed by ketol-acid reductoisomerase: ilvC (NCTC12917_00069).
Step 3: 3-Hydroxy-3-methyl-2-oxobutanoic acid => (R)-2,3-Dihydroxy-3-methylbutanoate. (R)-2,3-Dihydroxy-3-methylbutanoate + NADP+ <=> 3-Hydroxy-3-methyl-2-oxobutanoic acid + NADPH + H+ (R04440, EC 1.1.1.86). Catalysed by ketol-acid reductoisomerase: ilvC.
  Alternative to steps 2-3: (S)-2-Acetolactate => (R)-2,3-Dihydroxy-3-methylbutanoate. (R)-2,3-Dihydroxy-3-methylbutanoate + NADP+ <=> (S)-2-Acetolactate + NADPH + H+ (R04439, EC 1.1.1.86). Catalysed by ketol-acid reductoisomerase: ilvC.
Step 4: (R)-2,3-Dihydroxy-3-methylbutanoate <=> 3-Methyl-2-oxobutanoic acid. (R)-2,3-Dihydroxy-3-methylbutanoate <=> 3-Methyl-2-oxobutanoic acid + H2O (R04441, EC 4.2.1.9). Catalysed by dihydroxy-acid dehydratase: ilvD (NCTC12917_00112).
Step 5: 3-Methyl-2-oxobutanoic acid <=> L-Valine. L-Valine + 2-Oxoglutarate <=> 3-Methyl-2-oxobutanoic acid + L-Glutamate (R01214, EC 2.6.1.42). Catalysed by branched-chain amino acid aminotransferase: ilvE (NCTC12917_00111).
Step 6: New starting compound: 2-Oxobutanoate <=> (S)-2-Aceto-2-hydroxybutanoate. Pyruvate + 2-Oxobutanoate <=> (S)-2-Aceto-2-hydroxybutanoate + CO2 (R08648, EC 2.2.1.6). Catalysed by acetolactate synthase I/II/III large subunit: ilvB-2_1, ilvB-2_2, ilvB-1; acetolactate synthase I/III small subunit: ilvH; acetolactate synthase II small subunit: ilvM.
Step 7: (S)-2-Aceto-2-hydroxybutanoate <=> (R)-3-Hydroxy-3-methyl-2-oxopentanoate (R05069, EC 1.1.1.86). Catalysed by ketol-acid reductoisomerase: ilvC.
Step 8: (R)-3-Hydroxy-3-methyl-2-oxopentanoate => (R)-2,3-Dihydroxy-3-methylpentanoate. (R)-2,3-Dihydroxy-3-methylpentanoate + NADP+ <=> (R)-3-Hydroxy-3-methyl-2-oxopentanoate + NADPH + H+ (R05068, EC 1.1.1.86). Catalysed by ketol-acid reductoisomerase: ilvC.
Step 9: (R)-2,3-Dihydroxy-3-methylpentanoate <=> (S)-3-Methyl-2-oxopentanoic acid. (R)-2,3-Dihydroxy-3-methylpentanoate <=> (S)-3-Methyl-2-oxopentanoic acid + H2O (R05070, EC 4.2.1.9). Catalysed by dihydroxy-acid dehydratase: ilvD.
Step 10: (S)-3-Methyl-2-oxopentanoic acid <=> L-Isoleucine. L-Isoleucine + 2-Oxoglutarate <=> (S)-3-Methyl-2-oxopentanoic acid + L-Glutamate (R02199, EC 2.6.1.42). Catalysed by branched-chain amino acid aminotransferase: ilvE.

[Heme biosynthesis, plants and bacteria, glutamate => heme (module M00121, complete in this genome)]
Step 1: L-Glutamate <=> L-Glutamyl-tRNA(Glu). tRNA(Glu) + L-Glutamate + ATP <=> L-Glutamyl-tRNA(Glu) + Diphosphate + AMP (R05578, EC 6.1.1.17). Catalysed by glutamyl-tRNA synthetase: gltX (NCTC12917_00888).
Step 2: L-Glutamyl-tRNA(Glu) <=> (S)-4-Amino-5-oxopentanoate. L-Glutamyl-tRNA(Glu) + NADPH + H+ <=> (S)-4-Amino-5-oxopentanoate + tRNA(Glu) + NADP+ (R04109, EC 1.2.1.70). Catalysed by glutamyl-tRNA reductase: hemA (NCTC12917_01167).
Step 3: (S)-4-Amino-5-oxopentanoate <=> 5-Aminolevulinate. 5-Aminolevulinate <=> (S)-4-Amino-5-oxopentanoate (R02272, EC 5.4.3.8). Catalysed by glutamate-1-semialdehyde 2,1-aminomutase: hemL_1 (NCTC12917_01567), hemL_2 (NCTC12917_03494).
Step 4: 5-Aminolevulinate <=> Porphobilinogen. 2 5-Aminolevulinate <=> Porphobilinogen + 2 H2O (R00036, EC 4.2.1.24). Catalysed by porphobilinogen synthase: hemB (NCTC12917_04202).
Step 5: Porphobilinogen <=> Hydroxymethylbilane. 4 Porphobilinogen + H2O <=> Hydroxymethylbilane + 4 Ammonia (R00084, EC 2.5.1.61). Catalysed by hydroxymethylbilane synthase: hemC (NCTC12917_00381).
Step 6: Hydroxymethylbilane <=> Uroporphyrinogen III. Hydroxymethylbilane <=> Uroporphyrinogen III + H2O (R03165, EC 4.2.1.75). Catalysed by uroporphyrinogen-III synthase: NCTC12917_00380.
Step 7: Uroporphyrinogen III <=> Coproporphyrinogen III. Uroporphyrinogen III <=> Coproporphyrinogen III + 4 CO2 (R03197, EC 4.1.1.37). Catalysed by uroporphyrinogen decarboxylase: hemE (NCTC12917_03608).
Step 8: Coproporphyrinogen III <=> Protoporphyrinogen IX. Coproporphyrinogen III + Oxygen <=> Protoporphyrinogen IX + 2 CO2 + 2 H2O (R03220, EC 1.3.3.3). Catalysed by coproporphyrinogen III oxidase: hemF (NCTC12917_04068). Alternatively: Coproporphyrinogen III + 2 S-Adenosyl-L-methionine <=> Protoporphyrinogen IX + 2 CO2 + 2 L-Methionine + 2 5'-Deoxyadenosine (R06895, EC 1.3.98.3). Catalysed by oxygen-independent coproporphyrinogen III oxidase: hemN_2 (NCTC12917_04061).
Step 9: Protoporphyrinogen IX <=> Protoporphyrin. Protoporphyrinogen IX + 3 Quinone <=> Protoporphyrin + 3 Hydroquinone (R09489, EC 1.3.5.3). Catalysed by menaquinone-dependent protoporphyrinogen oxidase: hemG (NCTC12917_04133).
Step 10: Protoporphyrin <=> Heme. Protoporphyrin + Fe2+ <=> Heme + 2 H+ (R00310, EC 4.98.1.1). Catalysed by protoporphyrin/coproporphyrin ferrochelatase: hemH (NCTC12917_01748).

[Histidine biosynthesis, PRPP => histidine (module M00026, complete in this genome)]
Step 1: 5-Phospho-alpha-D-ribose 1-diphosphate <=> 1-(5-Phospho-D-ribosyl)-ATP. 1-(5-Phospho-D-ribosyl)-ATP + Diphosphate <=> ATP + 5-Phospho-alpha-D-ribose 1-diphosphate (R01071, EC 2.4.2.17). Catalysed by ATP phosphoribosyltransferase: hisG (NCTC12917_02053).
Step 2: 1-(5-Phospho-D-ribosyl)-ATP <=> Phosphoribosyl-AMP. 1-(5-Phospho-D-ribosyl)-ATP + H2O <=> Phosphoribosyl-AMP + Diphosphate (R04035, EC 3.6.1.31). Catalysed by phosphoribosyl-AMP cyclohydrolase / phosphoribosyl-ATP pyrophosphohydrolase: hisE (NCTC12917_02044).
Step 3: Phosphoribosyl-AMP <=> 5-(5-Phospho-D-ribosylaminoformimino)-1-(5-phosphoribosyl)-imidazole-4-carboxamide. Phosphoribosyl-AMP + H2O <=> 5-(5-Phospho-D-ribosylaminoformimino)-1-(5-phosphoribosyl)-imidazole-4-carboxamide (R04037, EC 3.5.4.19). Catalysed by phosphoribosyl-AMP cyclohydrolase / phosphoribosyl-ATP pyrophosphohydrolase: hisE.
Step 4: 5-(5-Phospho-D-ribosylaminoformimino)-1-(5-phosphoribosyl)-imidazole-4-carboxamide <=> N-(5'-Phospho-D-1'-ribulosylformimino)-5-amino-1-(5''-phospho-D-ribosyl)-4-imidazolecarboxamide (R04640, EC 5.3.1.16). Catalysed by phosphoribosylformimino-5-aminoimidazole carboxamide ribotide isomerase: hisA (NCTC12917_02048).
